One subsystem of AGORA2 Helicobacter pylori HP250AFiV, a genome-scale metabolic model of Helicobacter pylori HP250AFiV, version 2.01: 9 reactions and 11 genes.
Reactions are grouped by the subsystem they have in other AGORA2 strains.

reaction | equation | compartment | EC | gene rule | PMID
Carbamoyl-Phosphate Synthase (Glutamine-Hydrolysing) | 2 ATP + L-glutamine + Water + Bicarbonate → 2 ADP + Carbamoyl phosphate + L-glutamate + 2 proton + hydrogenphosphate | cytoplasm | 6.3.5.5 | 1159068.3.1517_4.peg or 1159068.3.1584_1.peg | -
aspartate carbamoyltransferase | L-aspartate + Carbamoyl phosphate → N-Carbamoyl-L-aspartate + proton + hydrogenphosphate | cytoplasm | 2.1.3.2 | 1159068.3.600_5.peg | -
Dihydroorotase | (S)-dihydroorotate + Water ⇌ N-Carbamoyl-L-aspartate + proton | cytoplasm | 3.5.2.3 | 1159068.3.1430_6.peg | -
CTP Synthase (Glutamine) | ATP + L-glutamine + Water + UTP → ADP + CTP + L-glutamate + 2 proton + hydrogenphosphate | cytoplasm | 6.3.4.2 | 1159068.3.579_19.peg | -
dihydoorotic acid dehydrogenase (quinone8) | (S)-dihydroorotate + Ubiquinone-8 → Orotate + Ubiquinol-8 | cytoplasm | 1.3.5.2 | 1159068.3.672_7.peg | -
Orotidine-5-phosphate pyrophosphate phosphoribosyltransferase | Orotate + 5-Phospho-alpha-D-ribose 1-diphosphate → Orotidine 5-phosphate + Diphosphate | cytoplasm | 2.4.2.10 | 1159068.3.805_13.peg | -
Orotidine-5-Phosphate Decarboxylase | proton + Orotidine 5-phosphate → Carbon dioxide + UMP | cytoplasm | 4.1.1.23 | 1159068.3.957_14.peg | -
dihydroorotic acid (menaquinone-8) | (S)-dihydroorotate + Menaquinone 8 → Menaquinol 8 + Orotate | cytoplasm | 1.3.5.2 | 1159068.3.672_7.peg | -
yUMP synthetase | alpha-D-Ribose 5-phosphate + uracil ⇌ Water + Pseudouridine 5-phosphate | cytoplasm | 4.2.1.70 | (HMPREF1440_RS07675 and unknown gene) or (HMPREF1440_RS04980 and unknown gene and HMPREF1440_RS07940 and unknown genes | -

Subsystem: Pyrimidine synthesis